Organism: Prevotella loescheii DSM 19665 = JCM 12249 = ATCC 15930
Category: Metabolite Pathway / Metabolic
Propagated by homology from SMP0001000

Description
Histidine biosynthesis starts with a product of PRPP biosynthesis pathway, phosphoribosyl pyrophosphate which interacts with a hydrogen ion through an ATP phosphoribosyltransferase resulting in an pyrophosphate and a phosphoribosyl-ATP. The phosphoribosyl-ATP interacts with water through a phosphoribosyl-AMP cyclohydrolase / phosphoribosyl-ATP pyrophosphatase resulting in the release of pyrophosphate, hydrogen ion and a phosphoribosyl-AMP. The same enzyme proceeds to interact with phosphoribosyl-AMP and water resulting in a 1-(5'-Phosphoribosyl)-5-amino-4-imidazolecarboxamide. The product is then isomerized by a N-(5'-phospho-L-ribosyl-formimino)-5-amino-1-(5'-phosphoribosyl)-4-imidazolecarboxamide isomerase resulting in a PhosphoribosylformiminoAICAR-phosphate, which reacts with L-glutamine through an imidazole glycerol phosphate synthase resulting in a L-glutamic acid, hydrogen ion, 5-aminoimidazole-4-carboxamide and a D-erythro-imidazole-glycerol-phosphate. D-erythro-imidazole-glycerol-phosphate reacts with a imidazoleglycerol-phosphate dehydratase / histidinol-phosphatase, dehydrating the compound and resulting in a imidazole acetol-phosphate. Next, imidazole acetol-phosphate reacts with L-glutamic acid through a histidinol-phosphate aminotransferase, releasing oxoglutaric acid and L-histidinol-phosphate. The latter compound interacts with water and a imidazoleglycerol-phosphate dehydratase / histidinol-phosphatase resulting in L-histidinol and phosphate. L-histidinol interacts with a NAD-driven histidinol dehydrogenase resulting in a Histidinal. Histidinal in turn reacts with water in a NAD driven histidinal dehydrogenase resulting in L-Histidine. L-Histidine then represses ATP phosphoribosyltransferase, regulation its own biosynthesis.

Pathway: Secondary Metabolites: Histidine Biosynthesis (SMP0454995)